A KEGG organism pathway
Organism: Mustela lutreola (European mink) (Eukaryotes > Animals > Mammals > Carnivora) (part 5 of 15)
Derived from the reference map by orthology, which does not show that the pathway is active here.

## Reaction sequence 45
Step 1: Palmitoyl-CoA <=> 3-Dehydrosphinganine. Palmitoyl-CoA + L-Serine <=> 3-Dehydrosphinganine + CoA + CO2 (R01281, EC 2.3.1.50). Catalysed by serine palmitoyltransferase: SPTLC3 (131808110), SPTLC1 (131812280), SPTLC2 (131836819), 131838509.
Step 2: 3-Dehydrosphinganine <=> Sphinganine. Sphinganine + NADP+ <=> 3-Dehydrosphinganine + NADPH + H+ (R02978, EC 1.1.1.102). Catalysed by 3-dehydrosphinganine reductase: KDSR (131811777).
Step 3: Sphinganine <=> Dihydroceramide. Acyl-CoA + Sphinganine <=> CoA + Dihydroceramide (R06517, EC 2.3.1.291, 2.3.1.297, 2.3.1.298, 2.3.1.299). Catalysed by sphingoid base N-stearoyltransferase: CERS1 (131823791); sphingoid base N-palmitoyltransferase: CERS6 (131827132), CERS5 (131838780); very-long-chain ceramide synthase: CERS2 (131808785), CERS4 (131823419); very-long-chain ceramide synthase / ultra-long-chain ceramide synthase: CERS3 (131835689).
Step 4: Dihydroceramide <=> N-Acylsphingosine. Dihydroceramide + 2 Ferrocytochrome b5 + Oxygen + 2 H+ <=> N-Acylsphingosine + 2 Ferricytochrome b5 + 2 H2O (R06519, EC 1.14.19.17). Catalysed by sphingolipid 4-desaturase/C4-monooxygenase: DEGS1 (131814642), DEGS2 (131836983).
Step 5: N-Acylsphingosine <=> Sphingosine. N-Acylsphingosine + H2O <=> Fatty acid + Sphingosine (R01494, EC 3.5.1.23). Catalysed by alkaline ceramidase: ACER2 (131812298), ACER1 (131825713); acid ceramidase: ASAH1 (131820512); neutral ceramidase: ASAH2 (131828962).

## Reaction sequence 46
Step 1: (Glc)3 (GlcNAc)2 (Man)9 (Asn)1 <=> (Glc)2 (GlcNAc)2 (Man)9 (Asn)1. H2O + G00009 <=> beta-D-Glucose + G00171 (R05979, EC 3.2.1.106). Catalysed by mannosyl-oligosaccharide glucosidase: MOGS (131840325).
Step 2: (Glc)2 (GlcNAc)2 (Man)9 (Asn)1 <=> (Glc)1 (GlcNAc)2 (Man)9 (Asn)1. H2O + G00171 <=> D-Glucose + G00010 (R05980, EC 3.2.1.207). Catalysed by mannosyl-oligosaccharide alpha-1,3-glucosidase: GANAB (131813997).
Step 3: (Glc)1 (GlcNAc)2 (Man)9 (Asn)1 <=> (GlcNAc)2 (Man)9 (Asn)1. H2O + G00010 <=> D-Glucose + G00011 (R05981, EC 3.2.1.207). Catalysed by mannosyl-oligosaccharide alpha-1,3-glucosidase: GANAB.
Step 4: (GlcNAc)2 (Man)9 (Asn)1 <=> (GlcNAc)2 (Man)8 (Asn)1. H2O + G00011 <=> D-Mannose + G10694 (R06722, EC 3.2.1.209). Catalysed by endoplasmic reticulum Man9GlcNAc2 1,2-alpha-mannosidase: 131813066, 131813068.
Step 5: (GlcNAc)2 (Man)8 (Asn)1 <=> (GlcNAc)2 (Man)5 (Asn)1. G10694 + 3 H2O <=> G00012 + 3 D-Mannose (R12479, EC 3.2.1.113). Catalysed by mannosyl-oligosaccharide alpha-1,2-mannosidase: MAN1C1 (131808979), MAN1A2 (131809965), MAN1A1 (131833855).

## Reaction sequence 47 (genes listed for only part of it)
Step 1: Keratan sulfate <=> (Gal)2 (GlcNAc)2 (S)3. Reaction R07805. No gene is listed for this step.
Step 2: (Gal)2 (GlcNAc)2 (S)3 <=> (Gal)2 (GlcNAc)2 (S)2. G01945 + H2O <=> G01977 + Sulfate (R07806, EC 3.1.6.4). Catalysed by N-acetylgalactosamine-6-sulfatase: GALNS (131817433).
Step 3: (Gal)2 (GlcNAc)2 (S)2 <=> (Gal)1 (GlcNAc)2 (S)2. G01977 + H2O <=> G13073 + D-Galactose (R07807, EC 3.2.1.23). Catalysed by beta-galactosidase: GLB1 (131824396).
Step 4: (Gal)1 (GlcNAc)2 (S)2 <=> (Gal)1 (GlcNAc)2 (S)1. G13073 + H2O <=> G13074 + Sulfate (R07808, EC 3.1.6.14). Catalysed by N-acetylglucosamine-6-sulfatase: GNS.
Step 5: (Gal)1 (GlcNAc)2 (S)1 <=> (Gal)1 (GlcNAc)1 (S)1. G13074 + H2O <=> G01391 + N-Acetyl-D-glucosamine (R07809, EC 3.2.1.52). Catalysed by hexosaminidase: HEXB (131832356), HEXA (131835809).
Alternative to steps 4-5: (Gal)1 (GlcNAc)2 (S)2 <=> (Gal)1 (GlcNAc)1 (S)1. G13073 + H2O <=> G01391 + N-Acetyl-D-glucosamine 6-sulfate (R07810, EC 3.2.1.52). Catalysed by hexosaminidase: HEXB, HEXA.

## Reaction sequence 48
Step 1: GTP <=> (8S)-3',8-Cyclo-7,8-dihydroguanosine 5'-triphosphate. GTP + S-Adenosyl-L-methionine + Reduced acceptor <=> (8S)-3',8-Cyclo-7,8-dihydroguanosine 5'-triphosphate + 5'-Deoxyadenosine + L-Methionine + Acceptor (R09394, EC 4.1.99.22). Catalysed by GTP 3',8-cyclase / cyclic pyranopterin monophosphate synthase: MOCS1 (131833927).
Step 2: (8S)-3',8-Cyclo-7,8-dihydroguanosine 5'-triphosphate <=> Precursor Z. (8S)-3',8-Cyclo-7,8-dihydroguanosine 5'-triphosphate + H2O <=> Precursor Z + Diphosphate (R11372, EC 4.6.1.17). Catalysed by GTP 3',8-cyclase / cyclic pyranopterin monophosphate synthase: MOCS1.
Step 3: Precursor Z <=> Molybdopterin. Precursor Z + 2 Thiocarboxy-[sulfur-carrier protein] <=> Molybdopterin + 2 Sulfur-carrier protein (R09395, EC 2.8.1.12). Catalysed by molybdopterin synthase catalytic subunit: MOCS2 (131831731).
Step 4: Molybdopterin <=> Adenylated molybdopterin. ATP + Molybdopterin <=> Diphosphate + Adenylated molybdopterin (R09726, EC 2.7.7.75). Catalysed by gephyrin: GPHN (131836700).
Step 5: Adenylated molybdopterin <=> Molybdoenzyme molybdenum cofactor. Adenylated molybdopterin + Molybdate <=> Molybdoenzyme molybdenum cofactor + AMP + H2O (R09735, EC 2.10.1.1). Catalysed by gephyrin: GPHN.

## Reaction sequence 49
Step 1: GMP <=> Guanosine. GMP + H2O <=> Guanosine + Orthophosphate (R01227, EC 3.1.3.5). Catalysed by 5'-nucleotidase: NT5C1B, NT5C1A, NT5C, NT5M, NT5C2; 5'-nucleotidase: NT5E.
Step 2: Guanosine <=> Guanine. Guanosine + Orthophosphate <=> Guanine + alpha-D-Ribose 1-phosphate (R02147, EC 2.4.2.1). Catalysed by purine-nucleoside phosphorylase: PNP; purine-nucleoside/S-methyl-5'-thioadenosine phosphorylase / adenosine deaminase: LACC1.
Step 3: Guanine <=> Xanthine. Guanine + H2O <=> Xanthine + Ammonia (R01676, EC 3.5.4.3). Catalysed by guanine deaminase: GDA (131813255).
Step 4: Xanthine <=> Urate. Reaction R02103 (XDH), as in step 7 of reaction sequence 17. Alternatively: Reaction R02107 (XDH), as in step 7 of reaction sequence 17.

## Reaction sequence 50 (genes listed for only part of it)
Step 1: UDP-N-acetyl-alpha-D-glucosamine <=> N-Acetyl-D-mannosamine. UDP-N-acetyl-alpha-D-glucosamine + H2O <=> N-Acetyl-D-mannosamine + UDP (R00414, EC 3.2.1.183). Catalysed by bifunctional UDP-N-acetylglucosamine 2-epimerase / N-acetylmannosamine kinase: GNE (131812900).
Step 2: N-Acetyl-D-mannosamine <=> N-Acetyl-D-mannosamine 6-phosphate. ATP + N-Acetyl-D-mannosamine <=> ADP + N-Acetyl-D-mannosamine 6-phosphate (R02705, EC 2.7.1.60). Catalysed by bifunctional UDP-N-acetylglucosamine 2-epimerase / N-acetylmannosamine kinase: GNE.
Step 3: N-Acetyl-D-mannosamine 6-phosphate <=> N-Acetylneuraminate 9-phosphate. N-Acetylneuraminate 9-phosphate + Orthophosphate <=> N-Acetyl-D-mannosamine 6-phosphate + Phosphoenolpyruvate + H2O (R04435, EC 2.5.1.56, 2.5.1.57). Catalysed by sialic acid synthase: NANS (131812492).
Step 4: N-Acetylneuraminate 9-phosphate <=> N-Acetylneuraminate. N-Acetylneuraminate 9-phosphate + H2O <=> N-Acetylneuraminate + Orthophosphate (R01805, EC 3.1.3.29). Catalysed by N-acylneuraminate-9-phosphatase: NANP (131808288).
Step 5: N-Acetylneuraminate <=> CMP-N-acetylneuraminate. CTP + N-Acetylneuraminate <=> Diphosphate + CMP-N-acetylneuraminate (R01117, EC 2.7.7.43). Catalysed by N-acylneuraminate/3-deoxy-D-glycero-D-galacto-nononate cytidylyltransferase: CMAS (131838911).
Step 6: CMP-N-acetylneuraminate <=> CMP-N-glycoloylneuraminate. Reaction R01115. No gene is listed for this step.

## Reaction sequence 51
Step 1: L-Tyrosine <=> 3-Iodo-L-tyrosine. Hydroiodic acid + 3-Iodo-L-tyrosine <=> Iodine + L-Tyrosine (R03539, EC 1.11.1.8). Catalysed by thyroid peroxidase: TPO (131807442).
Step 2: 3-Iodo-L-tyrosine <=> 3,5-Diiodo-L-tyrosine. Hydroiodic acid + 3,5-Diiodo-L-tyrosine <=> 3-Iodo-L-tyrosine + Iodine (R03973, EC 1.11.1.8). Catalysed by thyroid peroxidase: TPO.
Step 3: 3,5-Diiodo-L-tyrosine <=> Triiodothyronine. 3-Iodo-L-tyrosine + 3,5-Diiodo-L-tyrosine + Hydrogen peroxide <=> Triiodothyronine + Dehydroalanine + 2 H2O (R03953, EC 1.11.1.8). Catalysed by thyroid peroxidase: TPO.
Step 4: From the product of step 2: 3,5-Diiodo-L-tyrosine <=> Thyroxine. 2 3,5-Diiodo-L-tyrosine + Hydrogen peroxide <=> Thyroxine + Dehydroalanine + 2 H2O (R03208, EC 1.11.1.8). Catalysed by thyroid peroxidase: TPO.

## Reaction sequence 52
Step 1: L-Methionine <=> S-Adenosyl-L-methionine. Reaction R00177 (MAT1A, MAT2B, MAT2A), as in step 1 of reaction sequence 12.
Step 2: S-Adenosyl-L-methionine <=> S-Adenosyl-L-homocysteine. S-Adenosyl-L-methionine + DNA cytosine <=> S-Adenosyl-L-homocysteine + 5-Methylcytosine in DNA (R04858, EC 2.1.1.37). Catalysed by DNA (cytosine-5)-methyltransferase 1: DNMT1 (131823503); DNA (cytosine-5)-methyltransferase 3: DNMT3A (131807287).
Step 3: S-Adenosyl-L-homocysteine <=> L-Homocysteine. S-Adenosyl-L-homocysteine + H2O <=> Adenosine + L-Homocysteine (R00192, EC 3.13.2.1). Catalysed by adenosylhomocysteinase: AHCY (131807821), AHCYL1 (131810261), AHCYL2 (131829747).
Step 4: L-Serine + L-Homocysteine <=> L-Cystathionine. L-Serine + L-Homocysteine <=> L-Cystathionine + H2O (R01290, EC 4.2.1.22). Catalysed by cystathionine beta-synthase: CBS (131825423).

## Reaction sequence 53
Step 1: IMP <=> N6-(1,2-Dicarboxyethyl)-AMP. GTP + IMP + L-Aspartate <=> GDP + Orthophosphate + N6-(1,2-Dicarboxyethyl)-AMP (R01135, EC 6.3.4.4). Catalysed by adenylosuccinate synthase: ADSS2 (131814440), ADSS1 (131837050).
Step 2: N6-(1,2-Dicarboxyethyl)-AMP <=> AMP. N6-(1,2-Dicarboxyethyl)-AMP <=> Fumarate + AMP (R01083, EC 4.3.2.2). Catalysed by adenylosuccinate lyase: ADSL.
Step 3: AMP => ADP. ATP + AMP <=> 2 ADP (R00127, EC 2.7.4.3). Catalysed by adenylate kinase: AK4 (131808999), AK2 (131809438), AK5 (131810169), AK1 (131812047), AK8 (131812188), 131823382, AK7 (131836965); adenylate kinase: 131815272, AK6 (131832320); adenylate/nucleoside-diphosphate kinase: AK9. Alternatively: Nucleoside triphosphate + AMP <=> NDP + ADP (R00333, EC 2.7.4.10). Catalysed by nucleoside-triphosphate--adenylate kinase: AK3 (131812055).
Step 4: ADP <=> ATP. ATP + NDP <=> ADP + Nucleoside triphosphate (R00331, EC 2.7.4.6). Catalysed by nucleoside-diphosphate kinase: NME7, NME2, NME1, 131818580, NME4, NME3, NME6, 131825253, 131825724, 131826922, 131830083; adenylate/nucleoside-diphosphate kinase: AK9.

## Reaction sequence 54
Step 1: 1-Phosphatidyl-D-myo-inositol <=> 1-Phosphatidyl-1D-myo-inositol 4-phosphate. ATP + 1-Phosphatidyl-D-myo-inositol <=> ADP + 1-Phosphatidyl-1D-myo-inositol 4-phosphate (R03361, EC 2.7.1.67). Catalysed by phosphatidylinositol 4-kinase A: PI4KA (131811608); phosphatidylinositol 4-kinase type 2: PI4K2B (131825246), PI4K2A (131828581); phosphatidylinositol 4-kinase B: PI4KB (131810276).
Step 2: 1-Phosphatidyl-1D-myo-inositol 4-phosphate <=> 1-Phosphatidyl-D-myo-inositol 4,5-bisphosphate. ATP + 1-Phosphatidyl-1D-myo-inositol 4-phosphate <=> ADP + 1-Phosphatidyl-D-myo-inositol 4,5-bisphosphate (R03469, EC 2.7.1.68). Catalysed by 1-phosphatidylinositol-4-phosphate 5-kinase: PIP5K1A (131808865), PIP5K1B (131812389), PIP5K1C (131823296); phosphatidylinositol-4-phosphate 5-kinase-like protein 1: PIP5KL1 (131812734).
Step 3: 1-Phosphatidyl-D-myo-inositol 4,5-bisphosphate <=> D-myo-Inositol 1,4,5-trisphosphate. 1-Phosphatidyl-D-myo-inositol 4,5-bisphosphate + H2O <=> D-myo-Inositol 1,4,5-trisphosphate + 1,2-Diacyl-sn-glycerol (R03435, EC 3.1.4.11). Catalysed by phosphatidylinositol phospholipase C, gamma-1: PLCG1 (131807620); phosphatidylinositol phospholipase C, delta: PLCD3 (131815973), PLCD1 (131824372), PLCD4 (131827452); phosphatidylinositol phospholipase C, beta: PLCB1 (131808069), PLCB4 (131808080), PLCB3 (131814631), PLCB2 (131836105); phosphatidylinositol phospholipase C, gamma-2: PLCG2 (131818792); phosphatidylinositol phospholipase C, epsilon: PLCE1 (131828627); phosphatidylinositol phospholipase C, zeta: PLCZ1 (131837967); phosphatidylinositol phospholipase C, eta: PLCH2 (131809146), PLCH1 (131824955).
Step 4: D-myo-Inositol 1,4,5-trisphosphate <=> 1D-myo-Inositol 1,3,4,5-tetrakisphosphate. ATP + D-myo-Inositol 1,4,5-trisphosphate <=> ADP + 1D-myo-Inositol 1,3,4,5-tetrakisphosphate (R03433, EC 2.7.1.127). Catalysed by 1D-myo-inositol-triphosphate 3-kinase: ITPKB (131815195), ITPKC (131818590), ITPKA (131836144).

## Reaction sequence 55
Step 1: 1D-myo-Inositol 1,3,4,5-tetrakisphosphate <=> 1D-myo-Inositol 1,3,4-trisphosphate. 1D-myo-Inositol 1,3,4,5-tetrakisphosphate + H2O <=> 1D-myo-Inositol 1,3,4-trisphosphate + Orthophosphate (R03430, EC 3.1.3.56). Catalysed by inositol polyphosphate 5-phosphatase INPP5A: INPP5A (131830513); inositol polyphosphate 5-phosphatase INPP5J/K: INPP5J (131811471), INPP5K (131816054).
Step 2: 1D-myo-Inositol 1,3,4-trisphosphate <=> D-myo-Inositol 3,4-bisphosphate. 1D-myo-Inositol 1,3,4-trisphosphate + H2O <=> D-myo-Inositol 3,4-bisphosphate + Orthophosphate (R03427, EC 3.1.3.57). Catalysed by inositol polyphosphate 1-phosphatase: INPP1 (131827660).
Step 3: D-myo-Inositol 3,4-bisphosphate <=> 1D-myo-Inositol 3-phosphate. D-myo-Inositol 3,4-bisphosphate + H2O <=> 1D-myo-Inositol 3-phosphate + Orthophosphate (R04372, EC 3.1.3.66). Catalysed by inositol polyphosphate-4-phosphatase: INPP4A (131808575), INPP4B (131827434).
Step 4: 1D-myo-Inositol 3-phosphate <=> myo-Inositol. 1D-myo-Inositol 3-phosphate + H2O <=> myo-Inositol + Orthophosphate (R01187, EC 3.1.3.25). Catalysed by myo-inositol-1(or 4)-monophosphatase: IMPA2 (131811231), IMPA1 (131826662).

## Reaction sequence 56
Step 1: [Protein]-L-serine <=> (Xyl)1 (Ser)1. UDP-D-xylose + [Protein]-L-serine <=> UDP + G00154 (R05925, EC 2.4.2.26). Catalysed by protein xylosyltransferase: XYLT2 (131816163), XYLT1 (131819324).
Step 2: (Xyl)1 (Ser)1 <=> (Gal)1 (Xyl)1 (Ser)1. UDP-D-galactose + G00154 <=> UDP + G00155 (R05926, EC 2.4.1.133). Catalysed by xylosylprotein 4-beta-galactosyltransferase: B4GALT7 (131832622).
Step 3: (Gal)1 (Xyl)1 (Ser)1 <=> (Gal)2 (Xyl)1 (Ser)1. UDP-D-galactose + G00155 <=> UDP + G00156 (R05927, EC 2.4.1.134). Catalysed by galactosylxylosylprotein 3-beta-galactosyltransferase: B3GALT6 (131810351).
Step 4: (Gal)2 (Xyl)1 (Ser)1 <=> (Gal)2 (GlcA)1 (Xyl)1 (Ser)1. UDP-D-glucuronate + G00156 <=> UDP + G00157 (R05928, EC 2.4.1.135). Catalysed by galactosylgalactosylxylosylprotein 3-beta-glucuronosyltransferase 3: B3GAT3 (131813948).

## Reaction sequence 57
Step 1: L-Tryptophan <=> 5-Hydroxy-L-tryptophan. Tetrahydrobiopterin + L-Tryptophan + Oxygen <=> 5-Hydroxy-L-tryptophan + Dihydrobiopterin + H2O (R01814, EC 1.14.16.4). Catalysed by tryptophan 5-monooxygenase: TPH1 (131810080), TPH2 (131839175).
Step 2: 5-Hydroxy-L-tryptophan <=> Serotonin. 5-Hydroxy-L-tryptophan <=> Serotonin + CO2 (R02701, EC 4.1.1.28). Catalysed by aromatic-L-amino-acid/L-tryptophan decarboxylase: DDC.
Step 3: Serotonin <=> N-Acetylserotonin. Acetyl-CoA + Serotonin <=> CoA + N-Acetylserotonin (R02911, EC 2.3.1.87). Catalysed by arylalkylamine N-acetyltransferase: AANAT (131817002).
Step 4: N-Acetylserotonin <=> Melatonin. S-Adenosyl-L-methionine + N-Acetylserotonin <=> S-Adenosyl-L-homocysteine + Melatonin (R03130, EC 2.1.1.4). Catalysed by acetylserotonin O-methyltransferase: ASMT (131821369).

## Reaction sequence 58 (genes listed for only part of it)
Step 1: L-Histidine <=> Urocanate. L-Histidine <=> Urocanate + Ammonia (R01168, EC 4.3.1.3). Catalysed by histidine ammonia-lyase: HAL (131839291).
Step 2: Urocanate <=> 4-Imidazolone-5-propanoate. 4-Imidazolone-5-propanoate <=> Urocanate + H2O (R02914, EC 4.2.1.49). Catalysed by urocanate hydratase: UROC1 (131824317).
Step 3: 4-Imidazolone-5-propanoate <=> N-Formimino-L-glutamate. 4-Imidazolone-5-propanoate + H2O <=> N-Formimino-L-glutamate (R02288, EC 3.5.2.7). Catalysed by imidazolonepropionase: AMDHD1 (131839290).
Step 4: N-Formimino-L-glutamate <=> N-Formyl-L-glutamate. Reaction R02286. No gene is listed for this step.
Step 5: N-Formyl-L-glutamate <=> L-Glutamate. Reaction R00525. No gene is listed for this step.
Alternative to steps 4-5: N-Formimino-L-glutamate <=> L-Glutamate. 5-Formiminotetrahydrofolate + L-Glutamate <=> Tetrahydrofolate + N-Formimino-L-glutamate (R02287, EC 2.1.2.5). Catalysed by glutamate formiminotransferase / formiminotetrahydrofolate cyclodeaminase: FTCD (131825489).

## Reaction sequence 59
Step 1: Glycine + Lipoylprotein <=> [Protein]-S8-aminomethyldihydrolipoyllysine + CO2 (R03425, EC 1.4.4.2). Catalysed by glycine cleavage system P protein (glycine dehydrogenase): GLDC (131812233).
Step 2: [Protein]-S8-aminomethyldihydrolipoyllysine + Tetrahydrofolate <=> Dihydrolipoylprotein + 5,10-Methylenetetrahydrofolate + Ammonia (R04125, EC 2.1.2.10). Catalysed by glycine cleavage system T protein (aminomethyltransferase): AMT (131823930).
Step 3: Dihydrolipoylprotein <=> Lipoylprotein. Dihydrolipoylprotein + NAD+ <=> Lipoylprotein + NADH + H+ (R03815, EC 1.8.1.4). Catalysed by dihydrolipoyl dehydrogenase: DLD.
Step 4: From the substrate of step 2: Glycine + Tetrahydrofolate <=> Ammonia + 5,10-Methylenetetrahydrofolate. Glycine + Tetrahydrofolate + NAD+ <=> 5,10-Methylenetetrahydrofolate + Ammonia + CO2 + NADH + H+ (R01221, EC 1.4.1.27). Catalysed by glycine cleavage system P protein (glycine dehydrogenase): GLDC; dihydrolipoyl dehydrogenase: DLD; glycine cleavage system T protein (aminomethyltransferase): AMT; glycine cleavage system H protein: GCSH (131817486).

## Reaction sequence 60
Step 1: D-Galactose <=> alpha-D-Galactose (R10619, EC 5.1.3.3). Catalysed by aldose 1-epimerase: GALM (131840506).
Step 2: alpha-D-Galactose <=> alpha-D-Galactose 1-phosphate. ATP + alpha-D-Galactose <=> ADP + alpha-D-Galactose 1-phosphate (R01092, EC 2.7.1.6). Catalysed by galactokinase: GALK1 (131816991).
Step 3: alpha-D-Galactose 1-phosphate + UDP-glucose <=> UDP-alpha-D-galactose + D-Glucose 1-phosphate. UDP-glucose + alpha-D-Galactose 1-phosphate <=> D-Glucose 1-phosphate + UDP-alpha-D-galactose (R00955, EC 2.7.7.12). Catalysed by UDPglucose--hexose-1-phosphate uridylyltransferase: GALT (131812876).
Step 4: UDP-alpha-D-galactose <=> UDP-glucose. UDP-glucose <=> UDP-alpha-D-galactose (R00291, EC 5.1.3.2). Catalysed by UDP-glucose 4-epimerase: GALE (131809721).

## Reaction sequence 61
Step 1: N-Acylsphingosine <=> Galactosylceramide. UDP-alpha-D-galactose + N-Acylsphingosine <=> UDP + Galactosylceramide (R01500, EC 2.4.1.47). Catalysed by ceramide galactosyltransferase: UGT8 (131828786).
Step 2: Galactosylceramide <=> Sulfatide. 3'-Phosphoadenylyl sulfate + Galactosylceramide <=> Adenosine 3',5'-bisphosphate + Sulfatide (R04017, EC 2.8.2.11). Catalysed by galactosylceramide sulfotransferase: GAL3ST1 (131811127).
Step 3: New starting compound: 1-Alkyl-2-acylglycerol <=> Galactosyl-1-alkyl-2-acylglycerol. 1-Alkyl-2-acylglycerol + UDP-alpha-D-galactose <=> Galactosyl-1-alkyl-2-acylglycerol + UDP (R10804, EC 2.4.1.47). Catalysed by ceramide galactosyltransferase: UGT8.
Step 4: Galactosyl-1-alkyl-2-acylglycerol <=> Seminolipid. 3'-Phosphoadenylyl sulfate + Galactosyl-1-alkyl-2-acylglycerol <=> Adenosine 3',5'-bisphosphate + Seminolipid (R10805, EC 2.8.2.11). Catalysed by galactosylceramide sulfotransferase: GAL3ST1.

## Reaction sequence 62 (genes listed for only part of it)
Step 1: Dermatan sulfate <=> (GalNAc)2 (GlcA)1 (LIdoA)1 (S)3. Reaction R07820. No gene is listed for this step.
Step 2: (GalNAc)2 (GlcA)1 (LIdoA)1 (S)3 <=> (GalNAc)2 (GlcA)1 (LIdoA)1 (S)2. G13041 + H2O <=> G13042 + Sulfate (R07821, EC 3.1.6.13). Catalysed by iduronate 2-sulfatase: IDS.
Step 3: (GalNAc)2 (GlcA)1 (LIdoA)1 (S)2 <=> (GalNAc)2 (GlcA)1 (S)2. G13042 + H2O <=> G12336 + L-Iduronic acid (R07822, EC 3.2.1.76). Catalysed by L-iduronidase: IDUA.
Step 4: (GalNAc)2 (GlcA)1 (S)2 <=> (GalNAc)2 (GlcA)1 (S)1. G12336 + H2O <=> G13043 + Sulfate (R07823, EC 3.1.6.12). Catalysed by arylsulfatase B: ARSB (131832390).
Step 5: (GalNAc)2 (GlcA)1 (S)1 <=> DWA-2. G13043 + H2O <=> DWA-2 + N-Acetylgalactosamine (R07824, EC 3.2.1.35). Catalysed by hyaluronoglucosaminidase: HYAL2 (131823962), HYAL1 (131823963), HYAL3 (131823966), SPAM1 (131829699), 131829701, 131829702.

## Reaction sequence 63
Step 1: Acetyl-CoA <=> Malonyl-CoA. ATP + Acetyl-CoA + HCO3- <=> ADP + Orthophosphate + Malonyl-CoA (R00742, EC 6.4.1.2). Catalysed by acetyl-CoA carboxylase / biotin carboxylase 2: ACACB (131811784); acetyl-CoA carboxylase / biotin carboxylase 1: ACACA (131816759).
Step 2: Malonyl-CoA <=> Malonyl-[acyl-carrier protein]. Malonyl-CoA + Acyl-carrier protein <=> CoA + Malonyl-[acyl-carrier protein] (R01626, EC 2.3.1.39, 2.3.1.85). Catalysed by [acyl-carrier-protein] S-malonyltransferase: MCAT (131839584); fatty acid synthase, animal type: FASN.
Step 3: From the substrate of step 1: Acetyl-CoA <=> Acetyl-[acyl-carrier protein]. Acetyl-CoA + Acyl-carrier protein <=> CoA + Acetyl-[acyl-carrier protein] (R01624, EC 2.3.1.85). Catalysed by fatty acid synthase, animal type: FASN.
Step 4: Acetyl-[acyl-carrier protein] + Malonyl-[acyl-carrier protein] <=> Acetoacetyl-[acp]. Reaction R04355 (FASN, OXSM), as in step 1 of reaction sequence 1.

## Reaction sequence 64
Step 1: sn-Glycerol 3-phosphate <=> 1-Acyl-sn-glycerol 3-phosphate. sn-Glycerol 3-phosphate + Acyl-CoA <=> 1-Acyl-sn-glycerol 3-phosphate + CoA (R00851, EC 2.3.1.15). Catalysed by glycerol-3-phosphate O-acyltransferase 1/2: GPAM (131830690), GPAT2 (131840463); glycerol-3-phosphate O-acyltransferase 3/4: GPAT3 (131813575), GPAT4 (131820372).
Step 2: 1-Acyl-sn-glycerol 3-phosphate <=> Phosphatidate. Phosphatidate + CoA <=> 1-Acyl-sn-glycerol 3-phosphate + Acyl-CoA (R02241, EC 2.3.1.51). Catalysed by lysophosphatidate acyltransferase: AGPAT2 (131812277), AGPAT1 (131834313); lysocardiolipin and lysophospholipid acyltransferase: LCLAT1 (131840571); lysophospholipid acyltransferase 1/2: MBOAT2 (131807408), MBOAT1 (131834796); lysophosphatidic acid acyltransferase / lysophosphatidylinositol acyltransferase: AGPAT3 (131825438), AGPAT4 (131833392); lysophosphatidiate acyltransferase: AGPAT5 (131820373).
Step 3: Phosphatidate <=> 1,2-Diacyl-sn-glycerol. Phosphatidate + H2O <=> 1,2-Diacyl-sn-glycerol + Orthophosphate (R02239, EC 3.1.3.4). Catalysed by phospholipid phosphatase: PLPP3 (131808871), PLPP2 (131823140), PLPP1 (131832236); phosphatidate phosphatase LPIN: LPIN1 (131807361), LPIN3 (131807622), LPIN2 (131811833).
Step 4: 1,2-Diacyl-sn-glycerol <=> Triacylglycerol. Triacylglycerol + CoA <=> 1,2-Diacyl-sn-glycerol + Acyl-CoA (R02251, EC 2.3.1.20). Catalysed by diacylglycerol O-acyltransferase 1: DGAT1 (131826344); diacylglycerol O-acyltransferase 2: DGAT2 (131840540); 2-acylglycerol O-acyltransferase 3: MOGAT3 (131819921).

## Reaction sequence 65
Step 1: D-Fructose 6-phosphate <=> D-Glucosamine 6-phosphate. L-Glutamine + D-Fructose 6-phosphate <=> L-Glutamate + D-Glucosamine 6-phosphate (R00768, EC 2.6.1.16). Catalysed by glutamine---fructose-6-phosphate transaminase (isomerizing): GFPT2 (131832666), GFPT1 (131840247).
Step 2: D-Glucosamine 6-phosphate <=> N-Acetyl-D-glucosamine 6-phosphate. Acetyl-CoA + D-Glucosamine 6-phosphate <=> CoA + N-Acetyl-D-glucosamine 6-phosphate (R02058, EC 2.3.1.4). Catalysed by glucosamine-phosphate N-acetyltransferase: GNPNAT1 (131836574).
Step 3: N-Acetyl-D-glucosamine 6-phosphate <=> N-Acetyl-alpha-D-glucosamine 1-phosphate (R08193, EC 5.4.2.3). Catalysed by phosphoacetylglucosamine mutase: PGM3 (131833647).
Step 4: N-Acetyl-alpha-D-glucosamine 1-phosphate <=> UDP-N-acetyl-alpha-D-glucosamine. UTP + N-Acetyl-alpha-D-glucosamine 1-phosphate <=> Diphosphate + UDP-N-acetyl-alpha-D-glucosamine (R00416, EC 2.7.7.23). Catalysed by UDP-N-acetylglucosamine/UDP-N-acetylgalactosamine diphosphorylase: UAP1L1 (131813072), UAP1 (131814430).

## Reaction sequence 66
Step 1: L-Ornithine <=> L-Glutamate 5-semialdehyde. L-Ornithine + 2-Oxoglutarate <=> L-Glutamate 5-semialdehyde + L-Glutamate (R00667, EC 2.6.1.13). Catalysed by ornithine--oxo-acid transaminase: OAT (131830575).
Step 2: L-Glutamate 5-semialdehyde <=> (S)-1-Pyrroline-5-carboxylate. L-Glutamate 5-semialdehyde <=> (S)-1-Pyrroline-5-carboxylate + H2O (R03314). Non-enzymatic.
Step 3: (S)-1-Pyrroline-5-carboxylate <=> L-Proline. L-Proline + NAD+ <=> (S)-1-Pyrroline-5-carboxylate + NADH + H+ (R01248, EC 1.5.1.2). Catalysed by pyrroline-5-carboxylate reductase: PYCR2 (131814563), PYCR1 (131816832), PYCR3 (131827775). Alternatively: L-Proline + NADP+ <=> (S)-1-Pyrroline-5-carboxylate + NADPH + H+ (R01251, EC 1.5.1.2). Catalysed by pyrroline-5-carboxylate reductase: PYCR2, PYCR1, PYCR3.
Step 4: L-Proline <=> (S)-1-Pyrroline-5-carboxylate. L-Proline + Quinone <=> (S)-1-Pyrroline-5-carboxylate + Hydroquinone (R01253, EC 1.5.5.2). Catalysed by proline dehydrogenase: PRODH (131811034).

## Reaction sequence 67
Step 1: C22970 <=> C22971. C22970 + H2O <=> C22971 + Hexadecanoic acid (R13398, EC 3.-.-.-). Catalysed by GPI inositol-deacylase: PGAP1 (131827628).
Step 2: C22971 <=> C22963. C22971 + H2O <=> C22963 + Ethanolamine phosphate (R13399, EC 3.1.-.-). Catalysed by ethanolamine phosphate phosphodiesterase: MPPE1 (131810916).
Step 3: C22963 <=> C22964. C22963 + H2O <=> C22964 + Unsaturated fatty acid (R13394, EC 3.1.1.-). Catalysed by post-GPI attachment to proteins factor 3: PGAP3 (131815692).
Step 4: C22964 <=> C22965. C22964 + Stearoyl-CoA <=> C22965 + CoA (R13396, EC 2.3.1.-). Catalysed by post-GPI attachment to proteins factor 2: PGAP2 (131808176).

## Reaction sequence 68
Step 1: 3-Phospho-D-glycerate <=> 3-Phosphonooxypyruvate. 3-Phospho-D-glycerate + NAD+ <=> 3-Phosphonooxypyruvate + NADH + H+ (R01513, EC 1.1.1.95). Catalysed by D-3-phosphoglycerate dehydrogenase / 2-oxoglutarate reductase: PHGDH (131809599).
Step 2: 3-Phosphonooxypyruvate <=> O-Phospho-L-serine. O-Phospho-L-serine + 2-Oxoglutarate <=> 3-Phosphonooxypyruvate + L-Glutamate (R04173, EC 2.6.1.52). Catalysed by phosphoserine aminotransferase: PSAT1 (131812669), 131830618.
Step 3: O-Phospho-L-serine <=> L-Serine. O-Phospho-L-serine + H2O <=> L-Serine + Orthophosphate (R00582, EC 3.1.3.3). Catalysed by phosphoserine phosphatase: PSPH (131819625).

## Reaction sequence 69
Step 1: L-Glutamate <=> 4-Aminobutanoate. L-Glutamate <=> 4-Aminobutanoate + CO2 (R00261, EC 4.1.1.15). Catalysed by glutamate decarboxylase: 131811276, GAD1 (131827109), GAD2 (131838143).
Step 2: 4-Aminobutanoate <=> Succinate semialdehyde. 4-Aminobutanoate + 2-Oxoglutarate <=> Succinate semialdehyde + L-Glutamate (R01648, EC 2.6.1.19). Catalysed by 4-aminobutyrate aminotransferase / (S)-3-amino-2-methylpropionate transaminase: ABAT (131819678).
Step 3: Succinate semialdehyde <=> Succinate. Succinate semialdehyde + NAD+ + H2O <=> Succinate + NADH + H+ (R00713, EC 1.2.1.24). Catalysed by succinate-semialdehyde dehydrogenase: ALDH5A1 (131834817).

## Reaction sequence 70
Step 1: Dimethylallyl diphosphate + Isopentenyl diphosphate <=> Geranyl diphosphate. Dimethylallyl diphosphate + Isopentenyl diphosphate <=> Diphosphate + Geranyl diphosphate (R01658, EC 2.5.1.1). Catalysed by farnesyl diphosphate synthase: FDPS (131814567); geranylgeranyl diphosphate synthase, type III: GGPS1 (131829055).
Step 2: Geranyl diphosphate + Isopentenyl diphosphate <=> trans,trans-Farnesyl diphosphate. Geranyl diphosphate + Isopentenyl diphosphate <=> Diphosphate + trans,trans-Farnesyl diphosphate (R02003, EC 2.5.1.10). Catalysed by farnesyl diphosphate synthase: FDPS; geranylgeranyl diphosphate synthase, type III: GGPS1.
Step 3: trans,trans-Farnesyl diphosphate + Isopentenyl diphosphate <=> Geranylgeranyl diphosphate. trans,trans-Farnesyl diphosphate + Isopentenyl diphosphate <=> Diphosphate + Geranylgeranyl diphosphate (R02061, EC 2.5.1.29). Catalysed by geranylgeranyl diphosphate synthase, type III: GGPS1.

## Reaction sequence 71
Step 1: 1D-myo-Inositol 1,3,4-trisphosphate <=> 1D-myo-Inositol 1,3,4,6-tetrakisphosphate. ATP + 1D-myo-Inositol 1,3,4-trisphosphate <=> ADP + 1D-myo-Inositol 1,3,4,6-tetrakisphosphate (R03429, EC 2.7.1.159). Catalysed by inositol-1,3,4-trisphosphate 5/6-kinase / inositol-tetrakisphosphate 1-kinase: ITPK1 (131836928).

Name of this pathway: Metabolic pathways - Mustela lutreola (European mink)
KEGG pathway mlk01100
